Metabolic pathways in Lactiplantibacillus plantarum WCFS1 (part 1 of 3)
Subsystem of model_Lplantarum_diamond_auto (BioSystemsUM/merlinv4_paper), a genome-scale metabolic model of Lactiplantibacillus plantarum WCFS1. It holds 565 reactions and 427 genes.

reaction | equation | compartment | EC | gene rule | PMID
Lactose + H2O <=> alpha-D-Glucose + D-Galactose | H2O + Lactose <=> alpha-D-Glucose + D-Galactose | inside | 3.2.1.23, 3.2.1.108 | lp_3484 or lp_3469 or lp_3483 | -
D-Gal alpha 1->6D-Gal alpha 1->6D-Glucose + H2O <=> D-Galactose + Melibiose | H2O + D-Gal alpha 1->6D-Gal alpha 1->6D-Glucose <=> Melibiose + D-Galactose | inside | 3.2.1.22 | lp_3485 | -
Stachyose + H2O <=> Raffinose + D-Galactose | H2O + Stachyose <=> D-Galactose + Raffinose | inside | 3.2.1.22 | lp_3485 | -
Lactosylceramide + H2O <=> Glucosylceramide + D-Galactose | H2O + Lactosylceramide <=> Glucosylceramide + D-Galactose | inside | 3.2.1.23 | lp_3469 or lp_3484 or lp_3483 | -
Melibiose + H2O <=> D-Galactose + D-Glucose | H2O + Melibiose <=> D-Glucose + D-Galactose | inside | 3.2.1.22 | lp_3485 | -
Sucrose + H2O <=> D-Fructose + D-Glucose | H2O + Sucrose <=> D-Glucose + D-Fructose | inside | 3.2.1.26, 3.2.1.20, 3.2.1.10, 3.2.1.48 | lp_3220 or lp_0193 or lp_3627 or lp_0187 or lp_0189 or lp_0263 or lp_3641 or lp_0174 or lp_3534 | -
Maltose + H2O <=> 2 D-Glucose | H2O + Maltose <=> 2 D-Glucose | inside | 3.2.1.20 | lp_0174 or lp_3641 or lp_3627 or lp_0263 or lp_3534 or lp_3220 | -
Stachyose + H2O <=> D-Gal alpha 1->6D-Gal alpha 1->6D-Glucose + D-Fructose | H2O + Stachyose <=> D-Gal alpha 1->6D-Gal alpha 1->6D-Glucose + D-Fructose | inside | 3.2.1.26 | lp_0187 | -
ATP + D-Fructose <=> ADP + beta-D-Fructose 6-phosphate | ATP + D-Fructose <=> ADP + beta-D-Fructose 6-phosphate | inside | 2.7.1.1, 2.7.1.4 | lp_0184 or lp_3637 | -
beta-D-Glucose 6-phosphate <=> beta-D-Fructose 6-phosphate | beta-D-Glucose 6-phosphate <=> beta-D-Fructose 6-phosphate | inside | 5.3.1.9 | lp_2502 | -
Sedoheptulose 7-phosphate + D-Glyceraldehyde 3-phosphate <=> D-Erythrose 4-phosphate + beta-D-Fructose 6-phosphate | Sedoheptulose 7-phosphate + D-Glyceraldehyde 3-phosphate <=> beta-D-Fructose 6-phosphate + D-Erythrose 4-phosphate | inside | 2.2.1.2 | lp_3539 | -
D-Fructose 6-phosphate + D-Glyceraldehyde 3-phosphate <=> D-Erythrose 4-phosphate + D-Xylulose 5-phosphate | D-Fructose 6-phosphate + D-Glyceraldehyde 3-phosphate <=> D-Xylulose 5-phosphate + D-Erythrose 4-phosphate | inside | 2.2.1.1 | lp_3538 or lp_3135 or lp_1083 | -
L-Ribulose 5-phosphate <=> D-Xylulose 5-phosphate | L-Ribulose 5-phosphate <=> D-Xylulose 5-phosphate | inside | 5.1.3.4 | lp_3555 | -
D-Ribulose 5-phosphate <=> D-Xylulose 5-phosphate | D-Ribulose 5-phosphate <=> D-Xylulose 5-phosphate | inside | 5.1.3.1 | lp_1621 | -
Sedoheptulose 7-phosphate + D-Glyceraldehyde 3-phosphate <=> D-Ribose 5-phosphate + D-Xylulose 5-phosphate | Sedoheptulose 7-phosphate + D-Glyceraldehyde 3-phosphate <=> D-Xylulose 5-phosphate + D-Ribose 5-phosphate | inside | 2.2.1.1 | lp_3135 or lp_1083 or lp_3538 | -
ATP + D-Ribose <=> ADP + D-Ribose 5-phosphate | D-Ribose + ATP <=> ADP + D-Ribose 5-phosphate | inside | 2.7.1.15 | lp_3660 | -
D-Ribose 5-phosphate <=> D-Ribulose 5-phosphate | D-Ribose 5-phosphate <=> D-Ribulose 5-phosphate | inside | 5.3.1.6 | lp_0602 | -
D-Ribitol 5-phosphate + NADP+ <=> D-Ribulose 5-phosphate + NADPH + H+ | D-Ribitol 5-phosphate + NADP+ <=> H+ + NADPH + D-Ribulose 5-phosphate | inside | 1.1.1.137, 1.1.1.405 | lp_1817 | -
6-Phospho-D-gluconate + NADP+ <=> D-Ribulose 5-phosphate + CO2 + NADPH + H+ | NADP+ + 6-Phospho-D-gluconate <=> H+ + NADPH + D-Ribulose 5-phosphate + CO2 | inside | 1.1.1.44, 1.1.1.351 | lp_1541 or lp_1251 | -
ADP-ribose + H2O <=> AMP + D-Ribose 5-phosphate | ADP-ribose + H2O <=> AMP + D-Ribose 5-phosphate | inside | 3.6.1.53, 3.6.1.21, 3.6.1.13 | lp_2183 | -
alpha-D-Ribose 1-phosphate <=> D-Ribose 5-phosphate | alpha-D-Ribose 1-phosphate <=> D-Ribose 5-phosphate | inside | 5.4.2.7, 5.4.2.2 | lp_0764 | -
ATP + D-Ribose 5-phosphate <=> AMP + 5-Phospho-alpha-D-ribose 1-diphosphate | ATP + D-Ribose 5-phosphate <=> AMP + 5-Phospho-alpha-D-ribose 1-diphosphate | inside | 2.7.6.1 | lp_0471 or lp_2166 | -
IMP + Diphosphate <=> Hypoxanthine + 5-Phospho-alpha-D-ribose 1-diphosphate | Diphosphate + IMP <=> 5-Phospho-alpha-D-ribose 1-diphosphate + Hypoxanthine | inside | 2.4.2.8 | lp_0546 | -
UMP + Diphosphate <=> Uracil + 5-Phospho-alpha-D-ribose 1-diphosphate | Diphosphate + UMP <=> Uracil + 5-Phospho-alpha-D-ribose 1-diphosphate | inside | 2.4.2.9 | lp_2374 | -
AMP + Diphosphate <=> Adenine + 5-Phospho-alpha-D-ribose 1-diphosphate | Diphosphate + AMP <=> Adenine + 5-Phospho-alpha-D-ribose 1-diphosphate | inside | 2.4.2.7, 2.4.2.8 | lp_1289 or lp_2086 or lp_0546 | -
Orotidine 5'-phosphate + Diphosphate <=> Orotate + 5-Phospho-alpha-D-ribose 1-diphosphate | Diphosphate + Orotidine 5'-phosphate <=> Orotate + 5-Phospho-alpha-D-ribose 1-diphosphate | inside | 2.4.2.10 | lp_2697 | -
1-(5'-Phosphoribosyl)-5-amino-4-imidazolecarboxamide + Diphosphate <=> 5-Amino-4-imidazolecarboxyamide + 5-Phospho-alpha-D-ribose 1-diphosphate | 1-(5'-Phosphoribosyl)-5-amino-4-imidazolecarboxamide + Diphosphate <=> 5-Phospho-alpha-D-ribose 1-diphosphate + 5-Amino-4-imidazolecarboxyamide | inside | 2.4.2.7 | lp_2086 or lp_1289 | -
Xanthosine 5'-phosphate + Diphosphate <=> Xanthine + 5-Phospho-alpha-D-ribose 1-diphosphate | Diphosphate + Xanthosine 5'-phosphate <=> Xanthine + 5-Phospho-alpha-D-ribose 1-diphosphate | inside | 2.4.2.8, 2.4.2.22 | lp_0546 or lp_1139 | -
GMP + Diphosphate <=> Guanine + 5-Phospho-alpha-D-ribose 1-diphosphate | Diphosphate + GMP <=> Guanine + 5-Phospho-alpha-D-ribose 1-diphosphate | inside | 2.4.2.7, 2.4.2.8, 2.4.2.22 | lp_0546 or lp_1139 or lp_1289 or lp_2086 | -
N-(5-Phospho-D-ribosyl)anthranilate + Diphosphate <=> Anthranilate + 5-Phospho-alpha-D-ribose 1-diphosphate | Diphosphate + N-(5-Phospho-D-ribosyl)anthranilate <=> Anthranilate + 5-Phospho-alpha-D-ribose 1-diphosphate | inside | 2.4.2.18 | lp_1654 | -
Chorismate + L-Glutamine <=> Anthranilate + Pyruvate + L-Glutamate | Chorismate + L-Glutamine <=> L-Glutamate + Anthranilate + Pyruvate | inside | 4.1.3.27 | lp_1653 or lp_1652 | -
(S)-2-Acetolactate + CO2 <=> 2 Pyruvate | (S)-2-Acetolactate + CO2 <=> 2 Pyruvate | inside | 2.2.1.6 | lp_0852 or lp_2629 or lp_3589 or lp_3587 | -
GTP + Pyruvate <=> GDP + Phosphoenolpyruvate | GTP + Pyruvate <=> Phosphoenolpyruvate + GDP | inside | 2.7.1.40 | lp_1897 | -
ATP + Oxaloacetate <=> ADP + Phosphoenolpyruvate + CO2 | ATP + Oxaloacetate <=> Phosphoenolpyruvate + ADP + CO2 | inside | 4.1.1.49 | lp_3418 | -
dGTP + Pyruvate <=> dGDP + Phosphoenolpyruvate | Pyruvate + dGTP <=> Phosphoenolpyruvate + dGDP | inside | 2.7.1.40 | lp_1897 | -
Phosphoenolpyruvate + UDP-N-acetyl-alpha-D-glucosamine <=> UDP-N-acetyl-3-(1-carboxyvinyl)-D-glucosamine + Orthophosphate | Phosphoenolpyruvate + UDP-N-acetyl-alpha-D-glucosamine <=> UDP-N-acetyl-3-(1-carboxyvinyl)-D-glucosamine + Orthophosphate | inside | 2.5.1.7 | lp_2361 or lp_0510 | -
UDP-N-acetylmuramate + NAD+ <=> UDP-N-acetyl-3-(1-carboxyvinyl)-D-glucosamine + NADH + H+ | NAD+ + UDP-N-acetylmuramate <=> H+ + NADH + UDP-N-acetyl-3-(1-carboxyvinyl)-D-glucosamine | inside | 1.3.1.98 | lp_0814 | -
UDP-N-acetylmuramate + NADP+ <=> UDP-N-acetyl-3-(1-carboxyvinyl)-D-glucosamine + NADPH + H+ | NADP+ + UDP-N-acetylmuramate <=> H+ + NADPH + UDP-N-acetyl-3-(1-carboxyvinyl)-D-glucosamine | inside | 1.3.1.98 | lp_0814 | -
Phosphoenolpyruvate + Glycerone <=> Pyruvate + Glycerone phosphate | Phosphoenolpyruvate + Glycerone <=> Glycerone phosphate + Pyruvate | inside | 2.7.1.121 | lp_0170 or lp_0169 | -
Oxaloacetate <=> Pyruvate + CO2 | Oxaloacetate <=> Pyruvate + CO2 | inside | 1.1.1.38, 1.1.1.40, 4.1.1.112 | lp_1118 or lp_1105 | -
N-Acetylneuraminate <=> N-Acetyl-D-mannosamine + Pyruvate | N-Acetylneuraminate <=> Pyruvate + N-Acetyl-D-mannosamine | inside | 4.1.3.3 | lp_3568 | -
(S)-Malate + NADP+ <=> Pyruvate + CO2 + NADPH + H+ | NADP+ + (S)-Malate <=> H+ + NADPH + Pyruvate + CO2 | inside | 1.1.1.40 | lp_1105 | -
L-Selenocystathionine + H2O <=> Selenohomocysteine + Ammonia + Pyruvate | H2O + L-Selenocystathionine <=> Ammonia + Pyruvate + Selenohomocysteine | inside | 4.4.1.13 | lp_2888 or lp_0255 or lp_2536 or lp_3517 or lp_2751 | -
L-Cystathionine + H2O <=> L-Homocysteine + Ammonia + Pyruvate | H2O + L-Cystathionine <=> Ammonia + L-Homocysteine + Pyruvate | inside | 4.4.1.13 | lp_2751 or lp_2888 or lp_3517 or lp_0255 | -
Pyruvate + D-Glyceraldehyde 3-phosphate <=> 1-Deoxy-D-xylulose 5-phosphate + CO2 | Pyruvate + D-Glyceraldehyde 3-phosphate <=> 1-Deoxy-D-xylulose 5-phosphate + CO2 | inside | 2.2.1.7 | lp_2610 | -
Pyruvate + CoA + NAD+ <=> Acetyl-CoA + CO2 + NADH + H+ | NAD+ + Pyruvate + CoA <=> H+ + NADH + CO2 + Acetyl-CoA | inside | 1.2.4.1, 2.3.1.12, 1.8.1.4 | lp_2154 or lp_2151 or lp_2152 or lp_2153 | -
ATP + Acetyl-CoA + HCO3- <=> ADP + Orthophosphate + Malonyl-CoA | ATP + HCO3- + Acetyl-CoA <=> ADP + Malonyl-CoA + Orthophosphate | inside | 6.4.1.2 | lp_2136 or lp_0589 | -
Malonyl-CoA + Acyl-carrier protein <=> CoA + Malonyl-[acyl-carrier protein] | Acyl-carrier protein + Malonyl-CoA <=> Malonyl-[acyl-carrier protein] + CoA | inside | 2.3.1.86, 2.3.1.85, 2.3.1.39 | lp_1673 | -
Acetyl-CoA + Malonyl-[acyl-carrier protein] <=> Acetoacetyl-[acp] + CoA + CO2 | Malonyl-[acyl-carrier protein] + Acetyl-CoA <=> Acetoacetyl-[acp] + CO2 + CoA | inside | 2.3.1.180 | lp_1671 or lp_0588 | -
(3R)-3-Hydroxybutanoyl-[acyl-carrier protein] + NADP+ <=> Acetoacetyl-[acp] + NADPH + H+ | NADP+ + (3R)-3-Hydroxybutanoyl-[acyl-carrier protein] <=> Acetoacetyl-[acp] + H+ + NADPH | inside | 1.1.1.100, 2.3.1.86, 2.3.1.85 | lp_3033 or lp_1674 or lp_3657 or lp_3500 or lp_3623 | -
Acetyl-CoA + L-Homoserine <=> CoA + O-Acetyl-L-homoserine | L-Homoserine + Acetyl-CoA <=> O-Acetyl-L-homoserine + CoA | inside | 2.3.1.31 | lp_2537 | -
O-Acetyl-L-homoserine + L-Cysteine <=> L-Cystathionine + Acetate | L-Cysteine + O-Acetyl-L-homoserine <=> Acetate + L-Cystathionine | inside | 2.5.1.48 | lp_2634 | -
N-Acetyl-D-glucosamine 6-phosphate + H2O <=> D-Glucosamine 6-phosphate + Acetate | H2O + N-Acetyl-D-glucosamine 6-phosphate <=> Acetate + D-Glucosamine 6-phosphate | inside | 3.5.1.25 | lp_0562 | -
Acetyl phosphate + H2O <=> Acetate + Orthophosphate | H2O + Acetyl phosphate <=> Acetate + Orthophosphate | inside | 3.6.1.7 | lp_1554 | -
ATP + Acetate <=> ADP + Acetyl phosphate | Acetate + ATP <=> ADP + Acetyl phosphate | inside | 2.7.2.1, 2.7.2.15 | lp_0310 or lp_2242 or lp_0210 | -
Pyruvate + Orthophosphate + Oxygen <=> Acetyl phosphate + Hydrogen peroxide + CO2 | Oxygen + Pyruvate + Orthophosphate <=> Acetyl phosphate + Hydrogen peroxide + CO2 | inside | 1.2.3.3 | lp_1005 | -
Acetyl-CoA + Orthophosphate <=> CoA + Acetyl phosphate | Orthophosphate + Acetyl-CoA <=> Acetyl phosphate + CoA | inside | 2.3.1.8 | lp_0807 | -
7-O-Acetylsalutaridinol <=> Thebaine + Acetate | 7-O-Acetylsalutaridinol <=> Acetate + Thebaine | inside | 4.2.99.24 | - | -
Acetaldehyde + NAD+ + H2O <=> Acetate + NADH + H+ | H2O + Acetaldehyde + NAD+ <=> H+ + Acetate + NADH | inside | 1.2.1.5, 1.2.1.3 | lp_1665 | -
N6-Acetyl-LL-2,6-diaminoheptanedioate + H2O <=> Acetate + LL-2,6-Diaminoheptanedioate | N6-Acetyl-LL-2,6-diaminoheptanedioate + H2O <=> Acetate + LL-2,6-Diaminoheptanedioate | inside | 3.5.1.47 | lp_1664 or lp_3044 or lp_2263 | -
O-Acetyl-L-serine + Hydrogen sulfide <=> L-Cysteine + Acetate | Hydrogen sulfide + O-Acetyl-L-serine <=> Acetate + L-Cysteine | inside | 2.5.1.65, 2.5.1.47 | lp_2536 or lp_0256 | -
N-Acetyl-D-galactosamine 6-phosphate + H2O <=> D-Galactosamine 6-phosphate + Acetate | H2O + N-Acetyl-D-galactosamine 6-phosphate <=> D-Galactosamine 6-phosphate + Acetate | inside | 3.5.1.25 | lp_0562 | -
[Enzyme]-cysteine + L-Cysteine <=> [Enzyme]-S-sulfanylcysteine + L-Alanine | L-Cysteine + [Enzyme]-cysteine <=> L-Alanine + [Enzyme]-S-sulfanylcysteine | inside | 2.8.1.7 | lp_1470 or lp_2326 | -
L-Alanine <=> D-Alanine | L-Alanine <=> D-Alanine | inside | 5.1.1.1 | lp_0523 | -
ATP + 2 D-Alanine <=> ADP + Orthophosphate + D-Alanyl-D-alanine | 2 D-Alanine + ATP <=> D-Alanyl-D-alanine + ADP + Orthophosphate | inside | 6.3.2.4 | lp_2345 | -
ATP + UDP-N-acetylmuramoyl-L-alanyl-gamma-D-glutamyl-meso-2,6-diaminopimelate + D-Alanyl-D-alanine <=> ADP + Orthophosphate + UDP-N-acetylmuramoyl-L-alanyl-D-glutamyl-6-carboxy-L-lysyl-D-alanyl-D-alanine | D-Alanyl-D-alanine + ATP + UDP-N-acetylmuramoyl-L-alanyl-gamma-D-glutamyl-meso-2,6-diaminopimelate <=> UDP-N-acetylmuramoyl-L-alanyl-D-glutamyl-6-carboxy-L-lysyl-D-alanyl-D-alanine + ADP + Orthophosphate | inside | 6.3.2.10 | lp_0518 | -
ATP + UDP-N-acetylmuramoyl-L-alanyl-gamma-D-glutamyl-L-lysine + D-Alanyl-D-alanine <=> ADP + Orthophosphate + UDPMurNAc(oyl-L-Ala-D-gamma-Glu-L-Lys-D-Ala-D-Ala) | D-Alanyl-D-alanine + ATP + UDP-N-acetylmuramoyl-L-alanyl-gamma-D-glutamyl-L-lysine <=> ADP + Orthophosphate + UDPMurNAc(oyl-L-Ala-D-gamma-Glu-L-Lys-D-Ala-D-Ala) | inside | 6.3.2.10 | lp_0518 | -
UDPMurNAc(oyl-L-Ala-D-gamma-Glu-L-Lys-D-Ala-D-Ala) + di-trans,poly-cis-Undecaprenyl phosphate <=> UMP + MurAc(oyl-L-Ala-D-gamma-Glu-L-Lys-D-Ala-D-Ala)-diphospho-undecaprenol | di-trans,poly-cis-Undecaprenyl phosphate + UDPMurNAc(oyl-L-Ala-D-gamma-Glu-L-Lys-D-Ala-D-Ala) <=> MurAc(oyl-L-Ala-D-gamma-Glu-L-Lys-D-Ala-D-Ala)-diphospho-undecaprenol + UMP | inside | 2.7.8.13 | lp_2199 | -
dCTP + Uridine <=> dCDP + UMP | dCTP + Uridine <=> dCDP + UMP | inside | 2.7.1.48 | lp_1562 | -
UTP + Uridine <=> UDP + UMP | UTP + Uridine <=> UDP + UMP | inside | 2.7.1.48 | lp_1562 | -
GTP + Uridine <=> GDP + UMP | GTP + Uridine <=> GDP + UMP | inside | 2.7.1.48 | lp_1562 | -
Orotidine 5'-phosphate <=> UMP + CO2 | Orotidine 5'-phosphate <=> UMP + CO2 | inside | 4.1.1.23 | lp_2698 | -
dGTP + Uridine <=> dGDP + UMP | Uridine + dGTP <=> dGDP + UMP | inside | 2.7.1.48 | lp_1562 | -
dUTP + Uridine <=> dUDP + UMP | Uridine + dUTP <=> dUDP + UMP | inside | 2.7.1.48 | lp_1562 | -
ATP + Uridine <=> ADP + UMP | ATP + Uridine <=> ADP + UMP | inside | 2.7.1.213, 2.7.1.48 | lp_1562 | -
ATP + UMP <=> ADP + UDP | ATP + UMP <=> ADP + UDP | inside | 2.7.4.4, 2.7.4.22, 2.7.4.14 | lp_2053 | -
ITP + Uridine <=> IDP + UMP | ITP + Uridine <=> UMP + IDP | inside | 2.7.1.48 | lp_1562 | -
ATP + IDP <=> ADP + ITP | ATP + IDP <=> ITP + ADP | inside | 2.7.4.6 | lp_0242 | -
ITP + Cytidine <=> IDP + CMP | ITP + Cytidine <=> CMP + IDP | inside | 2.7.1.48 | lp_1562 | -
ITP + D-Tagatose 6-phosphate <=> IDP + D-Tagatose 1,6-bisphosphate | ITP + D-Tagatose 6-phosphate <=> D-Tagatose 1,6-bisphosphate + IDP | inside | 2.7.1.11 | lp_1898 | -
D-Tagatose 1,6-bisphosphate <=> Glycerone phosphate + D-Glyceraldehyde 3-phosphate | D-Tagatose 1,6-bisphosphate <=> Glycerone phosphate + D-Glyceraldehyde 3-phosphate | inside | 4.1.2.40 | lp_0330 | -
D-Glyceraldehyde 3-phosphate <=> Glycerone phosphate | D-Glyceraldehyde 3-phosphate <=> Glycerone phosphate | inside | 5.3.1.1 | lp_0791 | -
L-Xylulose 1-phosphate <=> Glycerone phosphate + Glycolaldehyde | L-Xylulose 1-phosphate <=> Glycolaldehyde + Glycerone phosphate | inside | 4.1.2.19 | lp_3592 | -
L-Rhamnulose 1-phosphate <=> Glycerone phosphate + (S)-Lactaldehyde | L-Rhamnulose 1-phosphate <=> Glycerone phosphate + (S)-Lactaldehyde | inside | 4.1.2.19 | lp_3592 | -
ATP + Glycerone <=> ADP + Glycerone phosphate | ATP + Glycerone <=> ADP + Glycerone phosphate | inside | 2.7.1.29 | lp_0168 or lp_0166 | -
7,8-Dihydroneopterin <=> Glycolaldehyde + 6-(Hydroxymethyl)-7,8-dihydropterin | 7,8-Dihydroneopterin <=> Glycolaldehyde + 6-(Hydroxymethyl)-7,8-dihydropterin | inside | 4.1.2.25 | lp_3299 | -
ATP + 6-(Hydroxymethyl)-7,8-dihydropterin <=> AMP + 6-Hydroxymethyl-7,8-dihydropterin diphosphate | ATP + 6-(Hydroxymethyl)-7,8-dihydropterin <=> AMP + 6-Hydroxymethyl-7,8-dihydropterin diphosphate | inside | 2.7.6.3 | lp_3298 | -
6-Hydroxymethyl-7,8-dihydropterin diphosphate + 4-Aminobenzoate <=> Diphosphate + Dihydropteroate | 6-Hydroxymethyl-7,8-dihydropterin diphosphate + 4-Aminobenzoate <=> Diphosphate + Dihydropteroate | inside | 2.5.1.15 | lp_3294 | -
ATP + Dihydropteroate + L-Glutamate <=> ADP + Orthophosphate + Dihydrofolate | L-Glutamate + ATP + Dihydropteroate <=> ADP + Dihydrofolate + Orthophosphate | inside | 6.3.2.17, 6.3.2.12 | lp_3296 or lp_2321 | -
dUMP + 5,10-Methylenetetrahydrofolate <=> Dihydrofolate + dTMP | dUMP + 5,10-Methylenetetrahydrofolate <=> Dihydrofolate + dTMP | inside | 2.1.1.45 | lp_1870 | -
ATP + dTMP <=> ADP + dTDP | ATP + dTMP <=> ADP + dTDP | inside | 2.7.4.9, 2.7.4.12 | lp_0703 | -
ATP + dTDP <=> ADP + dTTP | ATP + dTDP <=> ADP + dTTP | inside | 2.7.4.6 | lp_0242 | -
dTTP + Cytidine <=> dTDP + CMP | dTTP + Cytidine <=> CMP + dTDP | inside | 2.7.1.48 | lp_1562 | -
dTTP + Uridine <=> dTDP + UMP | Uridine + dTTP <=> dTDP + UMP | inside | 2.7.1.48 | lp_1562 | -
P1,P4-Bis(5'-uridyl) tetraphosphate + H2O <=> UTP + UMP | H2O + P1,P4-Bis(5'-uridyl) tetraphosphate <=> UTP + UMP | inside | 3.6.1.17 | lp_1454 | -
UTP + D-Glucose 1-phosphate <=> Diphosphate + UDP-glucose | D-Glucose 1-phosphate + UTP <=> Diphosphate + UDP-glucose | inside | 2.7.7.64, 2.7.7.9 | lp_0757 | -
UDP-glucose + 1,2-Diacyl-sn-glycerol <=> UDP + 1,2-Diacyl-3-alpha-D-glucosyl-sn-glycerol | 1,2-Diacyl-sn-glycerol + UDP-glucose <=> 1,2-Diacyl-3-alpha-D-glucosyl-sn-glycerol + UDP | inside | 2.4.1.337 | lp_1275 | -
UDP-glucose <=> UDP-alpha-D-galactose | UDP-glucose <=> UDP-alpha-D-galactose | inside | 5.1.3.2 | lp_3481 or lp_2105 or lp_1200 | -
UDP-alpha-D-galactose <=> UDP-alpha-D-galactofuranose | UDP-alpha-D-galactose <=> UDP-alpha-D-galactofuranose | inside | 5.4.99.9 | lp_1176 or lp_1219 | -
UDP-glucose + alpha-D-Galactose 1-phosphate <=> D-Glucose 1-phosphate + UDP-alpha-D-galactose | alpha-D-Galactose 1-phosphate + UDP-glucose <=> D-Glucose 1-phosphate + UDP-alpha-D-galactose | inside | 2.7.7.12 | lp_3480 | -
D-Glucose 1-phosphate <=> alpha-D-Glucose 6-phosphate | D-Glucose 1-phosphate <=> alpha-D-Glucose 6-phosphate | inside | 5.4.2.2, 5.4.2.5 | lp_0764 | -
alpha-D-Glucose 6-phosphate <=> beta-D-Glucose 6-phosphate | alpha-D-Glucose 6-phosphate <=> beta-D-Glucose 6-phosphate | inside | 5.3.1.9, 5.1.3.15 | lp_2502 | -
beta-D-Glucose 6-phosphate + NADP+ <=> D-Glucono-1,5-lactone 6-phosphate + NADPH + H+ | beta-D-Glucose 6-phosphate + NADP+ <=> D-Glucono-1,5-lactone 6-phosphate + H+ + NADPH | inside | 1.1.1.49, 1.1.1.363 | lp_2681 | -
alpha-D-Glucose 6-phosphate <=> beta-D-Fructose 6-phosphate | alpha-D-Glucose 6-phosphate <=> beta-D-Fructose 6-phosphate | inside | 5.3.1.9 | lp_2502 | -
ATP + beta-D-Fructose 6-phosphate <=> ADP + beta-D-Fructose 1,6-bisphosphate | ATP + beta-D-Fructose 6-phosphate <=> beta-D-Fructose 1,6-bisphosphate + ADP | inside | 2.7.1.11 | lp_1898 | -
beta-D-Fructose 6-phosphate + D-Glyceraldehyde 3-phosphate <=> D-Erythrose 4-phosphate + D-Xylulose 5-phosphate | beta-D-Fructose 6-phosphate + D-Glyceraldehyde 3-phosphate <=> D-Xylulose 5-phosphate + D-Erythrose 4-phosphate | inside | 2.2.1.1 | lp_1083 or lp_3135 or lp_3538 | -
D-Mannose 6-phosphate <=> beta-D-Fructose 6-phosphate | D-Mannose 6-phosphate <=> beta-D-Fructose 6-phosphate | inside | 5.3.1.8 | lp_2384 | -
D-Mannitol 1-phosphate + NAD+ <=> beta-D-Fructose 6-phosphate + NADH + H+ | D-Mannitol 1-phosphate + NAD+ <=> H+ + NADH + beta-D-Fructose 6-phosphate | inside | 1.1.1.17 | lp_0233 | -
Starch + Orthophosphate <=> Amylose + D-Glucose 1-phosphate | Orthophosphate + Starch <=> D-Glucose 1-phosphate + Amylose | inside | 2.4.1.1 | lp_0024 | -
ATP + D-Glucose 1-phosphate <=> Diphosphate + ADP-glucose | D-Glucose 1-phosphate + ATP <=> Diphosphate + ADP-glucose | inside | 2.7.7.27 | lp_0021 | -
D-Glucose 1-phosphate <=> D-Glucose 6-phosphate | D-Glucose 1-phosphate <=> D-Glucose 6-phosphate | inside | 5.4.2.2, 5.4.2.5 | lp_0764 | -
D-Glucose 6-phosphate <=> D-Fructose 6-phosphate | D-Glucose 6-phosphate <=> D-Fructose 6-phosphate | inside | 5.3.1.9 | lp_2502 | -
ATP + D-Fructose <=> ADP + D-Fructose 6-phosphate | ATP + D-Fructose <=> ADP + D-Fructose 6-phosphate | inside | 2.7.1.1, 2.7.1.4 | lp_0184 or lp_3637 | -
L-Glutamine + D-Fructose 6-phosphate <=> L-Glutamate + D-Glucosamine 6-phosphate | D-Fructose 6-phosphate + L-Glutamine <=> L-Glutamate + D-Glucosamine 6-phosphate | inside | 2.6.1.16 | lp_0822 | -
L-Tyrosine + 2-Oxoglutarate <=> 3-(4-Hydroxyphenyl)pyruvate + L-Glutamate | L-Tyrosine + 2-Oxoglutarate <=> L-Glutamate + 3-(4-Hydroxyphenyl)pyruvate | inside | 2.6.1.57, 2.6.1.5, 2.6.1.1, 2.6.1.9 | lp_2551 or lp_1410 | -
ATP + UTP + L-Glutamine + H2O <=> ADP + Orthophosphate + CTP + L-Glutamate | H2O + UTP + ATP + L-Glutamine <=> L-Glutamate + ADP + Orthophosphate + CTP | inside | 6.3.4.2 | lp_0481 | -
L-Cysteate + 2-Oxoglutarate <=> 3-Sulfopyruvate + L-Glutamate | L-Cysteate + 2-Oxoglutarate <=> L-Glutamate + 3-Sulfopyruvate | inside | 2.6.1.1 | lp_1410 | -
L-Valine + 2-Oxoglutarate <=> 3-Methyl-2-oxobutanoic acid + L-Glutamate | 2-Oxoglutarate + L-Valine <=> L-Glutamate + 3-Methyl-2-oxobutanoic acid | inside | 2.6.1.42, 2.6.1.6 | lp_2390 | -
L-Cysteine + 2-Oxoglutarate <=> Mercaptopyruvate + L-Glutamate | L-Cysteine + 2-Oxoglutarate <=> L-Glutamate + Mercaptopyruvate | inside | 2.6.1.1, 2.6.1.3 | lp_1410 | -
O-Phospho-4-hydroxy-L-threonine + 2-Oxoglutarate <=> 2-Oxo-3-hydroxy-4-phosphobutanoate + L-Glutamate | O-Phospho-4-hydroxy-L-threonine + 2-Oxoglutarate <=> L-Glutamate + 2-Oxo-3-hydroxy-4-phosphobutanoate | inside | 2.6.1.52 | lp_0204 | -
L-Glutamate + NAD+ + H2O <=> 2-Oxoglutarate + Ammonia + NADH + H+ | L-Glutamate + H2O + NAD+ <=> H+ + Ammonia + NADH + 2-Oxoglutarate | inside | 1.4.1.2, 1.4.1.3, 1.4.1.14 | lp_1169 | -
2-Oxoglutarate + CoA + NAD+ <=> Succinyl-CoA + CO2 + NADH + H+ | NAD+ + 2-Oxoglutarate + CoA <=> H+ + NADH + Succinyl-CoA + CO2 | inside | 1.2.4.2, 2.3.1.61, 1.8.1.4 | lp_2151 | -
L-Glutamate + NADP+ + H2O <=> 2-Oxoglutarate + Ammonia + NADPH + H+ | L-Glutamate + H2O + NADP+ <=> H+ + Ammonia + NADPH + 2-Oxoglutarate | inside | 1.4.1.4, 1.4.1.3, 1.4.1.13 | lp_1169 | -
L-Histidinol phosphate + 2-Oxoglutarate <=> 3-(Imidazol-4-yl)-2-oxopropyl phosphate + L-Glutamate | L-Histidinol phosphate + 2-Oxoglutarate <=> L-Glutamate + 3-(Imidazol-4-yl)-2-oxopropyl phosphate | inside | 2.6.1.9 | lp_2551 | -
ATP + 5'-Phosphoribosyl-N-formylglycinamide + L-Glutamine + H2O <=> ADP + Orthophosphate + 2-(Formamido)-N1-(5'-phosphoribosyl)acetamidine + L-Glutamate | H2O + ATP + 5'-Phosphoribosyl-N-formylglycinamide + L-Glutamine <=> L-Glutamate + ADP + 2-(Formamido)-N1-(5'-phosphoribosyl)acetamidine + Orthophosphate | inside | 6.3.5.3 | lp_2725 and lp_2724 and lp_2726 | -
tRNA(Glu) + L-Glutamate + ATP <=> L-Glutamyl-tRNA(Glu) + Diphosphate + AMP | L-Glutamate + ATP + tRNA(Glu) <=> Diphosphate + L-Glutamyl-tRNA(Glu) + AMP | inside | 6.1.1.17, 6.1.1.24 | lp_0609 | -
L-Glutamate <=> 4-Aminobutanoate + CO2 | L-Glutamate <=> 4-Aminobutanoate + CO2 | inside | 4.1.1.15 | lp_3420 | -
4-Aminobutyraldehyde + NAD+ + H2O <=> 4-Aminobutanoate + NADH + H+ | H2O + NAD+ + 4-Aminobutyraldehyde <=> H+ + NADH + 4-Aminobutanoate | inside | 1.2.1.19, 1.2.1.3 | lp_1665 | -
4-Aminobutyraldehyde + NADP+ + H2O <=> 4-Aminobutanoate + NADPH + H+ | H2O + NADP+ + 4-Aminobutyraldehyde <=> H+ + NADPH + 4-Aminobutanoate | inside | 1.2.1.3 | lp_1665 | -
L-Glutamate <=> D-Glutamate | L-Glutamate <=> D-Glutamate | inside | 5.1.1.3 | lp_2268 | -
ATP + UDP-N-acetylmuramoyl-L-alanine + D-Glutamate <=> ADP + Orthophosphate + UDP-N-acetylmuramoyl-L-alanyl-D-glutamate | UDP-N-acetylmuramoyl-L-alanine + ATP + D-Glutamate <=> ADP + UDP-N-acetylmuramoyl-L-alanyl-D-glutamate + Orthophosphate | inside | 6.3.2.9 | lp_2197 | -
ATP + UDP-N-acetylmuramoyl-L-alanyl-D-glutamate + meso-2,6-Diaminoheptanedioate <=> ADP + Orthophosphate + UDP-N-acetylmuramoyl-L-alanyl-gamma-D-glutamyl-meso-2,6-diaminopimelate | meso-2,6-Diaminoheptanedioate + ATP + UDP-N-acetylmuramoyl-L-alanyl-D-glutamate <=> ADP + UDP-N-acetylmuramoyl-L-alanyl-gamma-D-glutamyl-meso-2,6-diaminopimelate + Orthophosphate | inside | 6.3.2.13 | lp_0977 | -
D-Glutamine + H2O <=> D-Glutamate + Ammonia | H2O + D-Glutamine <=> Ammonia + D-Glutamate | inside | 3.5.1.2, 3.5.1.35, 3.5.1.38 | lp_2557 or lp_2725 or lp_2382 | -
2 ATP + L-Glutamine + HCO3- + H2O <=> 2 ADP + Orthophosphate + L-Glutamate + Carbamoyl phosphate | H2O + 2 ATP + HCO3- + L-Glutamine <=> L-Glutamate + Carbamoyl phosphate + 2 ADP + Orthophosphate | inside | 6.3.5.5 | lp_1784 or lp_0526 or lp_2701 or lp_0527 or lp_2700 or lp_1783 | -
L-Aspartate + 2-Oxoglutarate <=> Oxaloacetate + L-Glutamate | L-Aspartate + 2-Oxoglutarate <=> L-Glutamate + Oxaloacetate | inside | 2.6.1.1 | lp_1410 | -
ATP + L-Aspartate + L-Glutamine + H2O <=> AMP + Diphosphate + L-Asparagine + L-Glutamate | L-Aspartate + H2O + ATP + L-Glutamine <=> Diphosphate + L-Asparagine + L-Glutamate + AMP | inside | 6.3.5.4 | lp_0980 or lp_3085 | -
L-Leucine + 2-Oxoglutarate <=> 4-Methyl-2-oxopentanoate + L-Glutamate | L-Leucine + 2-Oxoglutarate <=> L-Glutamate + 4-Methyl-2-oxopentanoate | inside | 2.6.1.42, 2.6.1.67, 2.6.1.6 | lp_2390 | -
3-Sulfino-L-alanine + 2-Oxoglutarate <=> 3-Sulfinylpyruvate + L-Glutamate | 3-Sulfino-L-alanine + 2-Oxoglutarate <=> 3-Sulfinylpyruvate + L-Glutamate | inside | 2.6.1.1 | lp_1410 | -
N-(5'-Phospho-D-1'-ribulosylformimino)-5-amino-1-(5''-phospho-D-ribosyl)-4-imidazolecarboxamide + L-Glutamine <=> D-erythro-1-(Imidazol-4-yl)glycerol 3-phosphate + 1-(5'-Phosphoribosyl)-5-amino-4-imidazolecarboxamide + L-Glutamate | N-(5'-Phospho-D-1'-ribulosylformimino)-5-amino-1-(5''-phospho-D-ribosyl)-4-imidazolecarboxamide + L-Glutamine <=> 1-(5'-Phosphoribosyl)-5-amino-4-imidazolecarboxamide + L-Glutamate + D-erythro-1-(Imidazol-4-yl)glycerol 3-phosphate | inside | 4.3.2.10 | lp_2554 and lp_2557 | -
L-Glutamine + H2O <=> L-Glutamate + Ammonia | H2O + L-Glutamine <=> L-Glutamate + Ammonia | inside | 4.3.3.6, 6.3.5.13, 1.4.1.14, 1.4.1.13, 3.5.1.2, 4.3.2.10, 6.3.4.2, 1.4.7.1, 3.5.1.38, 6.3.5.2, 6.3.5.5, 6.3.5.4 | lp_2382 or lp_2725 or lp_2557 or lp_2700 or lp_2380 or lp_2554 or lp_0296 or lp_0526 or lp_0914 or lp_2557 or lp_1784 or lp_0980 or lp_2382 or lp_0481 or lp_3085 or lp_1783 or lp_2701 or lp_0527 | -
5-Phosphoribosylamine + Diphosphate + L-Glutamate <=> L-Glutamine + 5-Phospho-alpha-D-ribose 1-diphosphate + H2O | Diphosphate + L-Glutamate + 5-Phosphoribosylamine <=> H2O + 5-Phospho-alpha-D-ribose 1-diphosphate + L-Glutamine | inside | 2.4.2.14 | lp_2723 | -
ATP + Xanthosine 5'-phosphate + L-Glutamine + H2O <=> AMP + Diphosphate + GMP + L-Glutamate | H2O + Xanthosine 5'-phosphate + ATP + L-Glutamine <=> Diphosphate + L-Glutamate + AMP + GMP | inside | 6.3.5.2 | lp_0914 | -
L-Phenylalanine + 2-Oxoglutarate <=> Phenylpyruvate + L-Glutamate | 2-Oxoglutarate + L-Phenylalanine <=> L-Glutamate + Phenylpyruvate | inside | 2.6.1.57, 2.6.1.5, 2.6.1.1, 2.6.1.9 | lp_1410 or lp_2551 | -
O-Phospho-L-serine + 2-Oxoglutarate <=> 3-Phosphonooxypyruvate + L-Glutamate | O-Phospho-L-serine + 2-Oxoglutarate <=> 3-Phosphonooxypyruvate + L-Glutamate | inside | 2.6.1.52 | lp_0204 | -
(S)-2-Aminobutanoate + 2-Oxoglutarate <=> 2-Oxobutanoate + L-Glutamate | 2-Oxoglutarate + (S)-2-Aminobutanoate <=> L-Glutamate + 2-Oxobutanoate | inside | 2.6.1.42 | lp_2390 | -
ATP + L-Glutamate <=> ADP + L-Glutamyl 5-phosphate | L-Glutamate + ATP <=> L-Glutamyl 5-phosphate + ADP | inside | 2.7.2.11 | lp_0016 | -
L-Glutamate 5-semialdehyde + Orthophosphate + NADP+ <=> L-Glutamyl 5-phosphate + NADPH + H+ | L-Glutamate 5-semialdehyde + NADP+ + Orthophosphate <=> H+ + L-Glutamyl 5-phosphate + NADPH | inside | 1.2.1.41 | lp_0017 | -
LL-2,6-Diaminoheptanedioate + 2-Oxoglutarate <=> 2,3,4,5-Tetrahydrodipicolinate + L-Glutamate + H2O | LL-2,6-Diaminoheptanedioate + 2-Oxoglutarate <=> L-Glutamate + H2O + 2,3,4,5-Tetrahydrodipicolinate | inside | 2.6.1.83 | lp_0339 | -
N-Acetylornithine + 2-Oxoglutarate <=> N-Acetyl-L-glutamate 5-semialdehyde + L-Glutamate | N-Acetylornithine + 2-Oxoglutarate <=> L-Glutamate + N-Acetyl-L-glutamate 5-semialdehyde | inside | 2.6.1.11 | lp_1721 or lp_0531 | -
L-Isoleucine + 2-Oxoglutarate <=> (S)-3-Methyl-2-oxopentanoic acid + L-Glutamate | L-Isoleucine + 2-Oxoglutarate <=> L-Glutamate + (S)-3-Methyl-2-oxopentanoic acid | inside | 2.6.1.42 | lp_2390 | -
ATP + L-Glutamate + Ammonia <=> ADP + Orthophosphate + L-Glutamine | L-Glutamate + Ammonia + ATP <=> ADP + Orthophosphate + L-Glutamine | inside | 6.3.1.2 | lp_1581 | -
L-erythro-4-Hydroxyglutamate + 2-Oxoglutarate <=> (4R)-4-Hydroxy-2-oxoglutarate + L-Glutamate | L-erythro-4-Hydroxyglutamate + 2-Oxoglutarate <=> L-Glutamate + (4R)-4-Hydroxy-2-oxoglutarate | inside | 2.6.1.23, 2.6.1.1 | lp_1410 | -
N-Acetyl-L-glutamate 5-semialdehyde + Orthophosphate + NADP+ <=> N-Acetyl-L-glutamate 5-phosphate + NADPH + H+ | NADP+ + Orthophosphate + N-Acetyl-L-glutamate 5-semialdehyde <=> H+ + NADPH + N-Acetyl-L-glutamate 5-phosphate | inside | 1.2.1.38 | lp_0487 or lp_0528 | -
ATP + N-Acetyl-L-glutamate <=> ADP + N-Acetyl-L-glutamate 5-phosphate | N-Acetyl-L-glutamate + ATP <=> ADP + N-Acetyl-L-glutamate 5-phosphate | inside | 2.7.2.8 | lp_0530 | -
2,3,4,5-Tetrahydrodipicolinate + Acetyl-CoA + H2O <=> N-Acetyl-L-2-amino-6-oxopimelate + CoA | H2O + 2,3,4,5-Tetrahydrodipicolinate + Acetyl-CoA <=> N-Acetyl-L-2-amino-6-oxopimelate + CoA | inside | 2.3.1.89 | lp_2264 | -
2,3,4,5-Tetrahydrodipicolinate + NADP+ + H2O <=> (2S,4S)-4-Hydroxy-2,3,4,5-tetrahydrodipicolinate + NADPH + H+ | H2O + 2,3,4,5-Tetrahydrodipicolinate + NADP+ <=> H+ + NADPH + (2S,4S)-4-Hydroxy-2,3,4,5-tetrahydrodipicolinate | inside | 1.17.1.8 | lp_1874 | -
2,3,4,5-Tetrahydrodipicolinate + NAD+ + H2O <=> (2S,4S)-4-Hydroxy-2,3,4,5-tetrahydrodipicolinate + NADH + H+ | H2O + 2,3,4,5-Tetrahydrodipicolinate + NAD+ <=> H+ + NADH + (2S,4S)-4-Hydroxy-2,3,4,5-tetrahydrodipicolinate | inside | 1.17.1.8 | lp_1874 | -
L-Aspartate 4-semialdehyde + Pyruvate <=> (2S,4S)-4-Hydroxy-2,3,4,5-tetrahydrodipicolinate + H2O | L-Aspartate 4-semialdehyde + Pyruvate <=> H2O + (2S,4S)-4-Hydroxy-2,3,4,5-tetrahydrodipicolinate | inside | 4.3.3.7 | lp_2685 or lp_2123 | -
Pyruvate + 2-Oxobutanoate <=> (S)-2-Aceto-2-hydroxybutanoate + CO2 | 2-Oxobutanoate + Pyruvate <=> (S)-2-Aceto-2-hydroxybutanoate + CO2 | inside | 2.2.1.6 | lp_3587 or lp_3589 or lp_2629 or lp_0852 | -
2-Oxobutanoate + CoA <=> Propanoyl-CoA + Formate | 2-Oxobutanoate + CoA <=> Formate + Propanoyl-CoA | inside | 2.3.1.54 | lp_2598 or lp_3313 | -
CTP + Formate <=> dCTP + CO2 + H2O | Formate + CTP <=> H2O + dCTP + CO2 | inside | 1.1.98.6 | lp_2932 | -
ATP + dCDP <=> ADP + dCTP | ATP + dCDP <=> dCTP + ADP | inside | 2.7.4.6 | lp_0242 | -
dCTP + Cytidine <=> dCDP + CMP | dCTP + Cytidine <=> CMP + dCDP | inside | 2.7.1.48 | lp_1562 | -
dCDP + Thioredoxin disulfide + H2O <=> Thioredoxin + CDP | H2O + dCDP + Thioredoxin disulfide <=> CDP + Thioredoxin | inside | 1.17.4.1 | lp_0693 or lp_0692 | -
ATP + CDP <=> ADP + CTP | ATP + CDP <=> ADP + CTP | inside | 2.7.4.6 | lp_0242 | -
ATP + UTP + Ammonia <=> ADP + Orthophosphate + CTP | UTP + Ammonia + ATP <=> ADP + Orthophosphate + CTP | inside | 6.3.4.2 | lp_0481 | -
CTP + D-Ribitol 5-phosphate <=> Diphosphate + CDP-ribitol | D-Ribitol 5-phosphate + CTP <=> Diphosphate + CDP-ribitol | inside | 2.7.7.40 | lp_1816 | -
CTP + Phosphatidate <=> Diphosphate + CDP-diacylglycerol | Phosphatidate + CTP <=> Diphosphate + CDP-diacylglycerol | inside | 2.7.7.41 | lp_2050 | -
CDP-diacylglycerol + sn-Glycerol 3-phosphate <=> CMP + Phosphatidylglycerophosphate | sn-Glycerol 3-phosphate + CDP-diacylglycerol <=> CMP + Phosphatidylglycerophosphate | inside | 2.7.8.5 | lp_2303 | -
CTP + D-Tagatose 6-phosphate <=> CDP + D-Tagatose 1,6-bisphosphate | D-Tagatose 6-phosphate + CTP <=> D-Tagatose 1,6-bisphosphate + CDP | inside | 2.7.1.11 | lp_1898 | -
ATP + CMP <=> ADP + CDP | CMP + ATP <=> ADP + CDP | inside | 2.7.4.25, 2.7.4.14 | lp_1883 | -
D-Tagatose 6-phosphate + ATP <=> D-Tagatose 1,6-bisphosphate + ADP | ATP + D-Tagatose 6-phosphate <=> D-Tagatose 1,6-bisphosphate + ADP | inside | 2.7.1.144, 2.7.1.56, 2.7.1.11 | lp_1898 or lp_2096 | -
UTP + D-Tagatose 6-phosphate <=> UDP + D-Tagatose 1,6-bisphosphate | UTP + D-Tagatose 6-phosphate <=> D-Tagatose 1,6-bisphosphate + UDP | inside | 2.7.1.11 | lp_1898 | -
dGDP + Thioredoxin disulfide + H2O <=> GDP + Thioredoxin | H2O + dGDP + Thioredoxin disulfide <=> GDP + Thioredoxin | inside | 1.17.4.1 | lp_0693 or lp_0692 | -
dUDP + Thioredoxin disulfide + H2O <=> Thioredoxin + UDP | H2O + dUDP + Thioredoxin disulfide <=> UDP + Thioredoxin | inside | 1.17.4.1 | lp_0693 or lp_0692 | -
dADP + Thioredoxin disulfide + H2O <=> Thioredoxin + ADP | H2O + dADP + Thioredoxin disulfide <=> ADP + Thioredoxin | inside | 1.17.4.1 | lp_0693 or lp_0692 | -
ATP + dCMP <=> ADP + dCDP | ATP + dCMP <=> ADP + dCDP | inside | 2.7.4.25, 2.7.4.14 | lp_1883 | -
ATP + Formate <=> dATP + CO2 + H2O | ATP + Formate <=> H2O + dATP + CO2 | inside | 1.1.98.6 | lp_2932 | -
ATP + dADP <=> ADP + dATP | dADP + ATP <=> ADP + dATP | inside | 2.7.4.6 | lp_0242 | -
dATP + Pyruvate <=> dADP + Phosphoenolpyruvate | dATP + Pyruvate <=> Phosphoenolpyruvate + dADP | inside | 2.7.1.40 | lp_1897 | -
Phosphoenolpyruvate + Shikimate 3-phosphate <=> Orthophosphate + 5-O-(1-Carboxyvinyl)-3-phosphoshikimate | Phosphoenolpyruvate + Shikimate 3-phosphate <=> 5-O-(1-Carboxyvinyl)-3-phosphoshikimate + Orthophosphate | inside | 2.5.1.19 | lp_2035 | -
5-O-(1-Carboxyvinyl)-3-phosphoshikimate <=> Chorismate + Orthophosphate | 5-O-(1-Carboxyvinyl)-3-phosphoshikimate <=> Chorismate + Orthophosphate | inside | 4.2.3.5 | lp_2037 | -
Chorismate + Ammonia <=> Anthranilate + Pyruvate + H2O | Ammonia + Chorismate <=> H2O + Anthranilate + Pyruvate | inside | 4.1.3.27 | lp_1653 or lp_1652 | -
ATP + Pyruvate + HCO3- <=> ADP + Orthophosphate + Oxaloacetate | ATP + Pyruvate + HCO3- <=> ADP + Orthophosphate + Oxaloacetate | inside | 6.4.1.1 | (lp_2136 and lp_0590) or lp_2136 or (lp_2136 and lp_1678) | -
2-Oxosuccinamate + H2O <=> Oxaloacetate + Ammonia | H2O + 2-Oxosuccinamate <=> Ammonia + Oxaloacetate | inside | 3.5.1.3 | lp_0433 | -
(R,R)-Tartaric acid <=> Oxaloacetate + H2O | (R,R)-Tartaric acid <=> H2O + Oxaloacetate | inside | 4.2.1.32 | lp_1090 or lp_1089 | -
(R)-Lactate + NAD+ <=> Pyruvate + NADH + H+ | NAD+ + (R)-Lactate <=> H+ + NADH + Pyruvate | inside | 1.1.1.28 | lp_2057 or lp_0874 | -